Reactions with no subsystem in Salmonella enterica subsp enterica serovar Agona str 35 H 08
Subsystem of AGORA2 Salmonella enterica subsp enterica serovar Agona str 35 H 08, a genome-scale metabolic model of Salmonella enterica subsp enterica serovar Agona str 35 H 08, version 2.01. It holds 32 reactions and 22 genes.

1. ATP synthase (four protons for one ATP), periplasmatic (ATPS4pp)
   ADP [cytosol] + 4 proton [periplasm] + hydrogenphosphate [cytosol] -> ATP [cytosol] + Water [cytosol] + 3 proton [cytosol]

2. cytochrome oxidase bd (ubiquinol-8: 2 protons), periplasmatic (CYTBDpp)
   2 proton [cytosol] + 0.5 O2 [cytosol] + Ubiquinol-8 [cytosol] -> Water [cytosol] + 2 proton [periplasm] + Ubiquinone-8 [cytosol]

3. formate dehydrogenase (quinone-8: 2 protons), periplasmatic (FDH2pp)
   Formate [cytosol] + 3 proton [cytosol] + Ubiquinone-8 [cytosol] -> Carbon dioxide [cytosol] + 2 proton [periplasm] + Ubiquinol-8 [cytosol]

4. Fe2 NAD oxidoreductase (FE2DH)
   2 Fe2+ + proton + Nicotinamide adenine dinucleotide <-> 2 Fe3+ + Nicotinamide adenine dinucleotide - reduced  (cytosol)
   Genes: SA35_RS14710

5. bio1
   0.0079397 10-Formyltetrahydrofolate + 0.0079397 2-Demethylmenaquinone 8 + 0.0079397 5-Methyltetrahydrofolate + 0.0079397 acyl carrier protein + 0.0018061 Peptidoglycan polymer (n subunits) + 0.0079397 Adenosylcobalamin + 0.26756 L-alanine + 0.0079397 S-Adenosyl-L-methionine + 0.1934 L-arginine + 0.14833 L-asparagine + 0.14833 L-aspartate + 41.2914 ATP + 0.0079397 calcium(2+) + 0.0079397 Chloride + 0.0085871 cardiolipin (tetraoctadecanoyl, n-C18:0) + 0.0085871 cardiolipin (14-methyl-hexadecanoyl, anteiso-C17) + 0.0085871 cardiolipin (15-methyl-hexadecanoyl, iso-C17) + 0.0079397 Coenzyme A + 0.0079397 Co2+ + 0.025039 core oligosaccharide lipid A + 0.026124 CTP + 0.0079397 Cu2+ + 0.056954 L-cysteine + 0.012872 dATP + 0.014001 dCTP + 0.014001 dGTP + DNA replication + 0.02504 dTDP-L-rhamnose + 0.012872 dTTP + 0.0079397 Flavin adenine dinucleotide oxidized + 0.0079397 Fe2+ + 0.0079397 Fe3+ + 0.261 L-glutamine + 0.261 L-glutamate + 0.40933 Glycine + 0.0079397 Reduced glutathione + 0.042403 GTP + 41.257 proton + 0.081948 L-histidine + 0.27043 L-isoleucine + 0.0079397 potassium + 0.02504 KDO(2)-lipid IV(A) with laurate + 0.34746 L-leucine + 0.3237 L-lysine + 0.1135 L-methionine + 0.0079397 magnesium + 0.0079397 Mn2+ + 0.0079397 Menaquinone 8 + 0.0079397 Nicotinamide adenine dinucleotide + 0.0079397 Nicotinamide adenine dinucleotide phosphate + 0.0085871 phosphatidylethanolamine (dioctadecanoyl, n-C18:0) + 0.0085871 Phosphatidylethanolamine (14-methyl-hexadecanoyl, anteiso-C17) + 0.0085871 Phosphatidylethanolamine (15-methyl-hexadecanoyl, iso-C17) + 0.0085871 Phosphatidylglycerol (dioctadecanoyl, n-C18:0) + 0.0085871 Phosphatidylglycerol (14-methyl-hexadecanoyl, anteiso-C17) + 0.0085871 Phosphatidylglycerol (15-methyl-hexadecanoyl, iso-C17) + 0.17619 L-phenylalanine + 0.0079397 Protoheme + 0.16103 L-proline + Protein biosynthesis + 0.0079397 Putrescine + 0.0079397 Pyridoxal 5-phosphate + 0.0079397 Ubiquinone-8 + 0.0079397 Riboflavin + RNA transcription + 0.21675 L-serine + 0.0079397 Siroheme + 0.0079397 sulfate + 0.0079397 Spermidine + 0.0079397 5,6,7,8-Tetrahydrofolate + 0.0079397 Thiamine diphosphate + 0.18684 L-threonine + 0.054496 L-tryptophan + 0.11104 L-tyrosine + 0.0018061 Undecaprenyl diphosphate + 0.028225 UTP + 0.30772 L-valine + 0.0079397 Zinc -> 0.0072242 Peptidoglycan polymer (n-1 subunits) + 41.257 ADP + 0.0079397 apoprotein + Produced biomass + 0.0079397 Cobinamide + 0.0079397 5,6-Dimethylbenzimidazole + 45.354 Water + 41.2491 hydrogenphosphate + 0.18489 Diphosphate  (cytosol)

6. flavin reductase (NAD) (FLVRx), EC 1.5.1.36, 1.5.1.41
   proton + Nicotinamide adenine dinucleotide - reduced + Riboflavin -> Nicotinamide adenine dinucleotide + Reduced riboflavin  (cytosol)
   Genes: SA35_RS12665

7. frdo (FRDO), EC 1.18.1.2
   Reduced ferredoxin + Nicotinamide adenine dinucleotide phosphate -> Oxidized ferredoxin + proton + Nicotinamide adenine dinucleotide phosphate - reduced  (cytosol)
   Genes: SA35_RS22640 or WP_000796301.1

8. hydrogenase (ubiquinone-8: 2 protons), periplasmatic (HYD1pp)
   Hydrogen [cytosol] + 2 proton [cytosol] + Ubiquinone-8 [cytosol] -> 2 proton [periplasm] + Ubiquinol-8 [cytosol]

9. NADH dehydrogenase (ubiquinone-8 ) (NADH5), EC 1.6.5.3
   proton + Nicotinamide adenine dinucleotide - reduced + Ubiquinone-8 -> Nicotinamide adenine dinucleotide + Ubiquinol-8  (cytosol)
   Genes: SA35_RS10470 or WP_000211053.1

10. NADH dehydrogenase (ubiquinone-8 & 3.5 protons), periplasmatic (NADH6pp)
   4.5 proton [cytosol] + Nicotinamide adenine dinucleotide - reduced [cytosol] + Ubiquinone-8 [cytosol] -> 3.5 proton [periplasm] + Nicotinamide adenine dinucleotide [cytosol] + Ubiquinol-8 [cytosol]

11. Nitrate reductase (Ubiquinol-8), periplasmatic (NO3R1pp)
   2 proton [cytosol] + Nitrate [cytosol] + Ubiquinol-8 [cytosol] -> Water [cytosol] + 2 proton [periplasm] + Nitrite [cytosol] + Ubiquinone-8 [cytosol]

12. Cytochrome c nitrite reductase (NTRIR5), EC 1.7.2.2
   6 Ferricytochrome c + 2 Water + Ammonium <-> 6 Ferrocytochrome C + 8 proton + Nitrite  (cytosol)
   Genes: SA35_RS25795

13. Respiratory nitrate reductase, periplasmic (Ubiquinol), periplasmatic (NO3rPuqpp)
   Nitrate [periplasm] + Ubiquinol-8 [cytosol] -> Water [periplasm] + Nitrite [periplasm] + Ubiquinone-8 [cytosol]

14. Ammonia-forming cytochrome c nitrite reductase, periplasmic (Menaquinol), periplasmatic (NO2rPmqpp)
   2 proton [periplasm] + 3 Menaquinol 8 [cytosol] + Nitrite [periplasm] -> 2 Water [periplasm] + 3 Menaquinone 8 [cytosol] + Ammonium [periplasm]

15. Hydrogenase (menaquinone8: 2 protons), periplasmatic (HYD2pp)
   Hydrogen [cytosol] + 2 proton [cytosol] + Menaquinone 8 [cytosol] -> 2 proton [periplasm] + Menaquinol 8 [cytosol]

16. Cytochrome oxidase, proton pump (Menaquinol), periplasmatic (CYOmqpp)
   4 proton [cytosol] + Menaquinol 8 [cytosol] + 0.5 O2 [cytosol] -> Water [cytosol] + 4 proton [periplasm] + Menaquinone 8 [cytosol]

17. NADH dehydrogenase (menaquinone-8 & 0 protons) (NADH10), EC 1.6.5.3
   proton + Menaquinone 8 + Nicotinamide adenine dinucleotide - reduced -> Menaquinol 8 + Nicotinamide adenine dinucleotide  (cytosol)
   Genes: SA35_RS10470 or WP_000211053.1

18. cytochrome oxidase bd (menaquinol-8: 2 protons), periplasmatic (CYTBD2pp)
   2 proton [cytosol] + Menaquinol 8 [cytosol] + 0.5 O2 [cytosol] -> Water [cytosol] + 2 proton [periplasm] + Menaquinone 8 [cytosol]

19. Dimethyl sulfoxide reductase (Menaquinol 8) (DMSOR1), EC 1.8.5.3
   Dimethyl sulfoxide + Menaquinol 8 -> Dimethyl sulfide + Water + Menaquinone 8  (cytosol)
   Genes: (SA35_RS14255 or SA35_RS15975 or SA35_RS27380) and (SA35_RS15970 or SA35_RS14250) and (SA35_RS20550 or SA35_RS15965 or SA35_RS14245)

20. Dimethyl sulfoxide reductase (Menaquinol), periplasmatic (DMSORmqpp)
   Dimethyl sulfoxide [periplasm] + Menaquinol 8 [cytosol] -> Dimethyl sulfide [periplasm] + Water [periplasm] + Menaquinone 8 [cytosol]

21. Nitrate reductase (Menaquinol-8), periplasmatic (NO3R2pp)
   2 proton [cytosol] + Menaquinol 8 [cytosol] + Nitrate [cytosol] -> Water [cytosol] + 2 proton [periplasm] + Menaquinone 8 [cytosol] + Nitrite [cytosol]

22. Respiratory nitrate reductase, periplasmic (Menaquinol), periplasmatic (NO3rPmqpp)
   Menaquinol 8 [cytosol] + Nitrate [periplasm] -> Water [periplasm] + Menaquinone 8 [cytosol] + Nitrite [periplasm]

23. Ammonia-forming cytochrome c nitrite reductase, periplasmic (Ubiquinol), periplasmatic (NO2rPuqpp)
   2 proton [periplasm] + Nitrite [periplasm] + 3 Ubiquinol-8 [cytosol] -> 2 Water [periplasm] + Ammonium [periplasm] + 3 Ubiquinone-8 [cytosol]

24. Trimethylamine N-oxide reductase (menaquinol 8) (TMAOR1), EC 1.6.6.9
   proton + Menaquinol 8 + Trimethylamine N-oxide -> Water + Menaquinone 8 + trimethylamine  (cytosol)
   Genes: (SA35_RS14245 or SA35_RS15965 or SA35_RS20550) and (SA35_RS14250 or SA35_RS15970) and (SA35_RS14255 or SA35_RS15975 or SA35_RS27380)

25. Trimethylamine N-oxide reductase menaquinol 8 (extracellular) irreversible, periplasmatic (TMAOR1epp)
   proton [periplasm] + Menaquinol 8 [cytosol] + Trimethylamine N-oxide [periplasm] -> Water [periplasm] + Menaquinone 8 [cytosol] + trimethylamine [periplasm]

26. Trimethylamine N-oxide reductase demethylmenaquinol 8 (extracellular), periplasmatic (TMAOR2epp)
   2-Demethylmenaquinol 8 [cytosol] + proton [periplasm] + Trimethylamine N-oxide [periplasm] <-> 2-Demethylmenaquinone 8 [cytosol] + Water [periplasm] + trimethylamine [periplasm]

27. Hydrogenase (Demethylmenaquinone-8: 2 protons) (HYD3), EC 1.12.99.6
   2-Demethylmenaquinone 8 + Hydrogen -> 2-Demethylmenaquinol 8  (cytosol)
   Genes: (SA35_RS17685 or SA35_RS23245 or SA35_RS09095) and (SA35_RS23250 or SA35_RS17690 or SA35_RS09110)

28. Dimethyl sulfoxide reductase (Demethylmenaquinol 8) (DMSOR2), EC 1.8.5.3
   2-Demethylmenaquinol 8 + Dimethyl sulfoxide -> 2-Demethylmenaquinone 8 + Dimethyl sulfide + Water  (cytosol)
   Genes: (SA35_RS15970 or SA35_RS14250) and (SA35_RS15975 or SA35_RS27380 or SA35_RS14255) and (SA35_RS14245 or SA35_RS15965 or SA35_RS20550)

29. NADH dehydrogenase (demethylmenaquinone-8 & 0 protons) (NADH9), EC 1.6.5.3
   2-Demethylmenaquinone 8 + proton + Nicotinamide adenine dinucleotide - reduced -> 2-Demethylmenaquinol 8 + Nicotinamide adenine dinucleotide  (cytosol)
   Genes: SA35_RS10470 or WP_000211053.1

30. Dimethyl sulfoxide reductase (2-demethylmenaquinone), periplasmatic (DMSORdmqpp)
   2-Demethylmenaquinol 8 [cytosol] + Dimethyl sulfoxide [periplasm] -> 2-Demethylmenaquinone 8 [cytosol] + Dimethyl sulfide [periplasm] + Water [periplasm]

31. Trimethylamine N-oxide reductase (demethylmenaquinol 8) (TMAOR2), EC 1.6.6.9
   2-Demethylmenaquinol 8 + proton + Trimethylamine N-oxide -> 2-Demethylmenaquinone 8 + Water + trimethylamine  (cytosol)
   Genes: (SA35_RS14255 or SA35_RS27380 or SA35_RS15975) and (SA35_RS14250 or SA35_RS15970) and (SA35_RS20550 or SA35_RS14245 or SA35_RS15965)

32. sn-glycerol 3-phosphate:quinone oxidoreductase (SNG3PQOR)
   Glycerol 3-phosphate + Chinone <-> Dihydroxyacetone phosphate + Hydroquinone  (cytosol)
   Genes: WP_000448178.1

Genes: SA35_RS14255, SA35_RS15975, SA35_RS27380, SA35_RS15970, SA35_RS14250, SA35_RS20550, SA35_RS15965, SA35_RS14245, SA35_RS14710, SA35_RS12665, SA35_RS22640, WP_000796301.1, SA35_RS17685, SA35_RS23245, SA35_RS09095, SA35_RS23250, SA35_RS17690, SA35_RS09110, SA35_RS10470, WP_000211053.1, SA35_RS25795, WP_000448178.1